Path2Models BMID000000141249: Purine metabolism
Organism: Riemerella anatipestifer (strain ATCC 11845 / DSM 15868 / JCM 9532 / NCTC 11014)
76 reactions and 49 genes.
The model assigns no subsystems; reactions are grouped by the KEGG pathway of their KEGG reaction, so a group may be only a fragment of its pathway. Arrows are two-way because the pipeline did not curate directions.

reaction | equation | compartment | EC | gene rule | PMID
MNXR4545_i: ATP:pyruvate 2-O-phosphotransferase | pyruvate + ATP <=> H(+) + ADP + phosphoenolpyruvate | intracellular | 2.7.1.40 | pyk [Riean_0978] or RIEAN_RS08680 [Riean_1707] | -
MNXR59149_i: GTP:pyruvate 2-O-phosphotransferase | H(+) + pyruvate + GTP <=> H(+) + GDP(2-) + phosphoenolpyruvate | intracellular | 2.7.1.40 | pyk [Riean_0978] or RIEAN_RS08680 [Riean_1707] | -
MNXR55888_i: 2'-Deoxyguanosine 5'-diphosphate:oxidized-thioredoxin 2'-oxidoreductase | thioredoxin + GDP(2-) <=> thioredoxin disulfide + H2O + dGDP | intracellular | 1.17.4.1 | RIEAN_RS04140 [Riean_0821] or RIEAN_RS04145 [Riean_0822] | -
MNXR55214_i: ATP:dGMP phosphotransferase | dGDP + ADP <=> ATP + dGMP(2-) | intracellular | 2.7.4.12, 2.7.4.8 | gmk [Riean_1528] | -
MNXR3881_i: 2'-Deoxyguanosine 5'-monophosphate phosphohydrolase | H2O + dGMP(2-) <=> 2'-deoxyguanosine + phosphate | intracellular | 3.1.3.2, 3.1.3.31, 3.1.3.5, 3.1.3.6, 3.6.1.11 | RIEAN_RS02110 [Riean_0428] or surE [Riean_1178] | -
MNXR4525_i: Deoxyguanosine:orthophosphate ribosyltransferase | guanine + 2-deoxy-alpha-D-ribose 1-phosphate(2-) <=> 2'-deoxyguanosine + phosphate | intracellular | 2.4.2.1, 2.4.2.4 | RIEAN_RS03310 [Riean_0659] | -
MNXR3905_i: dGTP triphosphohydrolase | H2O + dGTP(3-) <=> H(+) + triphosphate(4-) + 2'-deoxyguanosine | intracellular | 3.1.5.1 | RIEAN_RS00755 [Riean_0156] | -
MNXR1527_i: ATP:deoxyguanosine 5'-phosphotransferase | H(+) + dGMP(2-) + ADP <=> ATP + 2'-deoxyguanosine | intracellular | 2.7.1.113, 2.7.1.74 | RIEAN_RS02110 [Riean_0428] or surE [Riean_1178] | -
MNXR3894_i: 2'-Deoxyguanosine 5'-triphosphate diphosphohydrolase | H2O + dGTP(3-) <=> H(+) + diphosphate(3-) + dGMP(2-) | intracellular | 3.5.4.25, 3.6.1.-, 3.6.1.19, 3.6.1.23, 3.6.1.55, 3.6.1.56 | rdgB [Riean_0073] or mazG [Riean_1658] | -
MNXR55597_i: 5-phosphoribosylamine:diphosphate phospho-alpha-D-ribosyltransferase (glutamate-amidating) | H2O + L-glutamine zwitterion + 5-phosphoribosyl diphosphate <=> diphosphate(3-) + 5-phosphonato-D-ribosylaminium(1-) + L-glutamate | intracellular | 2.4.2.14 | purF [Riean_0250] | -
MNXR32727_i: Xanthosine-5'-phosphate:L-glutamine amido-ligase (AMP-forming) | H2O + 5'-xanthylate(2-) + ATP + L-glutamine zwitterion <=> 2 H(+) + diphosphate(3-) + GMP(3-) + AMP + L-glutamate | intracellular | 6.3.4.1, 6.3.5.2 | guaA [Riean_0146] | -
MNXR55855_i: 5'-Phosphoribosylformylglycinamide:L-glutamine amido-ligase (ADP-forming) | H2O + ATP + L-glutamine zwitterion + N(2)-formyl-N(1)-(5-phospho-D-ribosyl)glycinamide(2-) <=> H(+) + 2-(Formamido)-N1-(5-prime-phosphoribosyl)acetamidine + ADP + L-glutamate + phosphate | intracellular | 6.3.5.3 | RIEAN_RS01215 [Riean_0248] | -
MNXR55853_i: 2-(Formamido)-N1-(5-phosphoribosyl)acetamidine cyclo-ligase (ADP-forming) | H(+) + ATP + 2-(Formamido)-N1-(5-prime-phosphoribosyl)acetamidine <=> H(+) + 5-amino-1-(5-phosphonato-D-ribosyl)imidazol-3-ium + ADP + phosphate | intracellular | 6.3.3.1 | purM [Riean_0190] | -
MNXR590_i: 5-amino-1-(5-phospho-D-ribosyl)imidazole:carbon-dioxide ligase (ADP-forming) | 2 H(+) + 5-carboxylatoamino-1-(5-O-phosphonato-D-ribosyl)imidazole(3-) + ADP + phosphate <=> ATP + 5-amino-1-(5-phosphonato-D-ribosyl)imidazol-3-ium + bicarbonate | intracellular | 6.3.4.18 | RIEAN_RS03240 [Riean_0645] | -
MNXR2788_i: Xanthosine-5'-phosphate:ammonia ligase (AMP-forming) | 2 H(+) + diphosphate(3-) + GMP(3-) + AMP <=> NH4(+) + 5'-xanthylate(2-) + ATP | intracellular | 6.3.4.1, 6.3.5.2 | guaA [Riean_0146] | -
MNXR1403_i: Deoxyadenosine aminohydrolase | H(+) + H2O + 2'-deoxyadenosine <=> NH4(+) + 2'-deoxyinosine | intracellular | 3.5.4.17, 3.5.4.4 | RIEAN_RS05530 [Riean_1091] | -
MNXR4527_i: Deoxyinosine:orthophosphate ribosyltransferase | hypoxanthine + 2-deoxy-alpha-D-ribose 1-phosphate(2-) <=> phosphate + 2'-deoxyinosine | intracellular | 2.4.2.1, 2.4.2.4 | RIEAN_RS03310 [Riean_0659] | -
MNXR466_i: Adenosine aminohydrolase | H(+) + H2O + adenosine <=> NH4(+) + inosine | intracellular | 3.5.4.4 | RIEAN_RS05530 [Riean_1091] | -
MNXR3873_i: Inosine 5'-monophosphate phosphohydrolase | inosine + phosphate <=> IMP(2-) + H2O | intracellular | 3.1.3.1, 3.1.3.31, 3.1.3.5 | RIEAN_RS02110 [Riean_0428] or surE [Riean_1178] | -
MNXR54990_i: IMP:L-aspartate ligase (GDP-forming) | H(+) + IMP(2-) + L-aspartate(1-) + GTP <=> 2 H(+) + GDP(2-) + N(6)-(1,2-dicarboxylatoethyl)-AMP(4-) + phosphate | intracellular | 6.3.4.4 | RIEAN_RS01250 [Riean_0255] | -
MNXR514_i: N6-(1,2-dicarboxyethyl)AMP AMP-lyase (fumarate-forming) | AMP + fumarate(2-) <=> N(6)-(1,2-dicarboxylatoethyl)-AMP(4-) | intracellular | 4.3.2.2 | purB [Riean_0391] | -
MNXR55568_i: ATP:GMP phosphotransferase | H(+) + GMP(3-) + ATP <=> GDP(2-) + ADP | intracellular | 2.7.4.8 | gmk [Riean_1528] | -
MNXR59154_i: polyribonucleotide:phosphate guanylyltransferase | A 3'-phosphopolynucleotide + phosphate <=> GDP(2-) + A 3'-phosphopolynucleotide | intracellular | 2.7.7.8 | RIEAN_RS03140 [Riean_0625] | -
MNXR59152_i: polyribonucleotide:phosphate adenylyltransferase | A 3'-phosphopolynucleotide + phosphate <=> A 3'-phosphopolynucleotide + ADP | intracellular | 2.7.7.8 | RIEAN_RS03140 [Riean_0625] | -
MNXR59150_i: ATP:polynucleotide adenylyltransferase | ATP + A 3'-phosphopolynucleotide <=> diphosphate(3-) + A 3'-phosphopolynucleotide | intracellular | 2.7.7.19, 2.7.7.48, 2.7.7.6 | RIEAN_RS04445 [Riean_0879] or rpoB [Riean_1519] or rpoC [Riean_1520] | -
MNXR59156_i: GTP:RNA guanylyltransferase (DNA-directed) | A 3'-phosphopolynucleotide + GTP <=> diphosphate(3-) + A 3'-phosphopolynucleotide | intracellular | 2.7.7.48, 2.7.7.6 | RIEAN_RS04445 [Riean_0879] or rpoB [Riean_1519] or rpoC [Riean_1520] | -
MNXR14582_i: Deoxyadenosine 5'-triphosphate:DNA deoxynucleotidyltransferase (DNA-directed) | diphosphate(3-) + DNA <=> dATP + DNA | intracellular | 2.7.7.7 | RIEAN_RS00420 [Riean_0087] or holA [Riean_0133] or polA [Riean_0209] or dnaN [Riean_0378] or dnaX [Riean_0515] or RIEAN_RS02740 [Riean_0550] or dnaE [Riean_0623] or RIEAN_RS06675 [Riean_1317] | -
MNXR55765_i: ATP:dADP phosphotransferase | ATP + dADP <=> dATP + ADP | intracellular | 2.7.4.6 | RIEAN_RS08680 [Riean_1707] or pyk [Riean_0978] | -
MNXR59224_i: dATP:pyruvate 2-O-phosphotransferase | pyruvate + dATP <=> H(+) + dADP + phosphoenolpyruvate | intracellular | 2.7.1.40 | pyk [Riean_0978] or RIEAN_RS08680 [Riean_1707] | -
MNXR55886_i: 2'-Deoxyadenosine 5'-diphosphate:oxidized-thioredoxin 2'-oxidoreductase | thioredoxin + ADP <=> thioredoxin disulfide + H2O + dADP | intracellular | 1.17.4.1 | RIEAN_RS04140 [Riean_0821] or RIEAN_RS04145 [Riean_0822] | -
MNXR55198_i: ATP:dAMP phosphotransferase | dADP + ADP <=> ATP + dAMP | intracellular | 2.7.4.11, 2.7.4.3 | RIEAN_RS00370 [Riean_0077] | -
MNXR3879_i: 2'-Deoxyadenosine 5'-monophosphate phosphohydrolase | H2O + dAMP <=> 2'-deoxyadenosine + phosphate | intracellular | 3.1.3.5 | RIEAN_RS02110 [Riean_0428] or surE [Riean_1178] | -
MNXR4523_i: Deoxyadenosine:orthophosphate ribosyltransferase | adenine + 2-deoxy-alpha-D-ribose 1-phosphate(2-) <=> 2'-deoxyadenosine + phosphate | intracellular | 2.4.2.1, 2.4.2.4 | RIEAN_RS03310 [Riean_0659] | -
MNXR1405_i: ATP:deoxyadenosine 5'-phosphotransferase | H(+) + dAMP + ADP <=> ATP + 2'-deoxyadenosine | intracellular | 2.7.1.74, 2.7.1.76 | RIEAN_RS02110 [Riean_0428] or surE [Riean_1178] | -
MNXR59293_i: dGTP:pyruvate 2-O-phosphotransferase | pyruvate + dGTP(3-) <=> H(+) + dGDP + phosphoenolpyruvate | intracellular | 2.7.1.40 | pyk [Riean_0978] or RIEAN_RS08680 [Riean_1707] | -
MNXR55762_i: ATP:dGDP phosphotransferase | H(+) + ATP + dGDP <=> dGTP(3-) + ADP | intracellular | 2.7.4.6 | RIEAN_RS08680 [Riean_1707] or pyk [Riean_0978] | -
MNXR14583_i: Deoxyguanosine 5'-triphosphate:DNA deoxynucleotidyltransferase (DNA-directed) | diphosphate(3-) + DNA <=> dGTP(3-) + DNA | intracellular | 2.7.7.7 | RIEAN_RS00420 [Riean_0087] or holA [Riean_0133] or polA [Riean_0209] or dnaN [Riean_0378] or dnaX [Riean_0515] or RIEAN_RS02740 [Riean_0550] or dnaE [Riean_0623] or RIEAN_RS06675 [Riean_1317] | -
MNXR54984_i: AMP:diphosphate phospho-D-ribosyltransferase | adenine + 5-phosphoribosyl diphosphate <=> diphosphate(3-) + AMP | intracellular | 2.4.2.7, 2.4.2.8 | RIEAN_RS06080 [Riean_1202] | -
MNXR55640_i: IMP:diphosphate phospho-D-ribosyltransferase | hypoxanthine + 5-phosphoribosyl diphosphate <=> diphosphate(3-) + IMP(2-) | intracellular | 2.4.2.8 | hpt [Riean_0076] | -
MNXR3100_i: IMP:NAD+ oxidoreductase | H(+) + NADH(2-) + 5'-xanthylate(2-) <=> IMP(2-) + H2O + NAD(+) | intracellular | 1.1.1.205 | guaB [Riean_1474] | -
MNXR3904_i: Inosine 5'-triphosphate pyrophosphohydrolase | H2O + ITP(3-) <=> H(+) + diphosphate(3-) + IMP(2-) | intracellular | 3.6.1.-, 3.6.1.19, 3.6.1.8 | rdgB [Riean_0073] or mazG [Riean_1658] | -
MNXR3099_i: IMP 1,2-hydrolase (decyclizing) | IMP(2-) + H2O <=> 5-formamido-1-(5-phospho-D-ribosyl)imidazole-4-carboxamide(2-) | intracellular | 2.1.2.3, 3.5.4.10 | purH [Riean_0282] | -
MNXR588_i: 10-Formyltetrahydrofolate:5'-phosphoribosyl-5-amino-4-imidazolecarboxamide formyltransferase | 10-formyltetrahydrofolate(2-) + 5-amino-1-(5-phospho-D-ribosyl)imidazole-4-carboxamide(2-) <=> 5-formamido-1-(5-phospho-D-ribosyl)imidazole-4-carboxamide(2-) + (6S)-5,6,7,8-tetrahydrofolate | intracellular | 2.1.2.3 | purH [Riean_0282] or purN [Riean_0191] or RIEAN_RS01055 [Riean_0216] | -
MNXR589_i: 5-formaminoimidazole-4-carboxamide-1-beta-D-ribofuranosyl 5'-monophosphate synthetase | ATP + 5-amino-1-(5-phospho-D-ribosyl)imidazole-4-carboxamide(2-) + formate <=> 5-formamido-1-(5-phospho-D-ribosyl)imidazole-4-carboxamide(2-) + ADP + phosphate | intracellular | 6.3.4.- | purH [Riean_0282] | -
MNXR2551_i: 10-Formyltetrahydrofolate:5'-phosphoribosylglycinamide formyltransferase | H(+) + N(2)-formyl-N(1)-(5-phospho-D-ribosyl)glycinamide(2-) + (6S)-5,6,7,8-tetrahydrofolate <=> 10-formyltetrahydrofolate(2-) + N(1)-(5-phospho-D-ribosyl)glycinamide(1-) | intracellular | 2.1.2.2 | purN [Riean_0191] or RIEAN_RS01055 [Riean_0216] or purH [Riean_0282] | -
MNXR4421_i: 5-Phospho-D-ribosylamine:glycine ligase (ADP-forming) | H(+) + N(1)-(5-phospho-D-ribosyl)glycinamide(1-) + ADP + phosphate <=> glycine + ATP + 5-phosphonato-D-ribosylaminium(1-) | intracellular | 6.3.4.13 | purD [Riean_0145] | -
MNXR56494_i: 5'-Inosinate phosphoribohydrolase | hypoxanthine + D-ribose 5-phosphate <=> IMP(2-) + H2O | intracellular | 3.2.2.12 | hpt [Riean_0076] | -
MNXR56050_i: XMP:pyrophosphate phosphoribosyltransferase | 9H-xanthine + 5-phosphoribosyl diphosphate <=> diphosphate(3-) + 5'-xanthylate(2-) | intracellular | 2.4.2.22, 2.4.2.8 | hpt [Riean_0076] | -
MNXR55611_i: GMP:diphosphate 5-phospho-alpha-D-ribosyltransferase | guanine + 5-phosphoribosyl diphosphate <=> diphosphate(3-) + GMP(3-) | intracellular | 2.4.2.22, 2.4.2.7, 2.4.2.8 | hpt [Riean_0076] or RIEAN_RS06080 [Riean_1202] | -
MNXR3882_i: Guanosine 5'-monophosphate phosphohydrolase | guanosine + phosphate <=> GMP(3-) + H2O | intracellular | 3.1.3.1, 3.1.3.2, 3.1.3.25, 3.1.3.31, 3.1.3.5, 3.1.3.6, 3.6.1.11 | RIEAN_RS02110 [Riean_0428] or surE [Riean_1178] | -
MNXR3897_i: GTP diphosphohydrolase (diphosphate-forming) | H2O + GTP <=> H(+) + diphosphate(3-) + GMP(3-) | intracellular | 3.5.4.25, 3.6.1.19, 3.6.1.55, 3.6.1.8, 3.6.1.9 | rdgB [Riean_0073] or mazG [Riean_1658] | -
MNXR4764_i: ATP:sulfate adenylyltransferase | H(+) + ATP + sulfate <=> diphosphate(3-) + adenosine 5'-phosphosulfate | intracellular | 2.7.7.4 | RIEAN_RS09895 [Riean_1949] | -
MNXR3896_i: XTP pyrophosphohydrolase | H(+) + diphosphate(3-) + 5'-xanthylate(2-) <=> XTP(3-) + H2O | intracellular | 3.6.1.-, 3.6.1.19 | rdgB [Riean_0073] or mazG [Riean_1658] | -
MNXR55792_i: 2'-Deoxyinosine-5'-triphosphate pyrophosphohydrolase | dITP + H2O <=> H(+) + diphosphate(3-) + dIMP | intracellular | 3.6.1.-, 3.6.1.19 | rdgB [Riean_0073] or mazG [Riean_1658] | -
MNXR54985_i: 1-(5'-Phosphoribosyl)-5-amino-4-imidazolecarboxamide:pyrophosphate phosphoribosyltransferase | 5-phosphoribosyl diphosphate + 5-amino-4-imidazolecarboxyamide <=> diphosphate(3-) + 5-amino-1-(5-phospho-D-ribosyl)imidazole-4-carboxamide(2-) | intracellular | 2.4.2.7 | RIEAN_RS06080 [Riean_1202] | -
MNXR515_i: 1-(5'-Phosphoribosyl)-5-amino-4-(N-succinocarboxamide)-imidazole AMP-lyase | (2S)-2-[5-amino-1-(5-O-phosphonato-beta-D-ribosyl)imidazole-4-carboxamido]succinate <=> 5-amino-1-(5-phospho-D-ribosyl)imidazole-4-carboxamide(2-) + fumarate(2-) | intracellular | 4.3.2.2 | purB [Riean_0391] | -
MNXR3872_i: Xanthosine 5'-phosphate phosphohydrolase | H2O + 5'-xanthylate(2-) <=> xanthosine + phosphate | intracellular | 3.1.3.5 | RIEAN_RS02110 [Riean_0428] or surE [Riean_1178] | -
MNXR4528_i: Xanthosine:orthophosphate ribosyltransferase | 9H-xanthine + alpha-D-ribose 1-phosphate(2-) <=> xanthosine + phosphate | intracellular | 2.4.2.-, 2.4.2.1 | RIEAN_RS03310 [Riean_0659] | -
MNXR55757_i: ATP:GDP phosphotransferase | H(+) + GTP + ADP <=> ATP + GDP(2-) | intracellular | 2.7.4.6, 2.7.4.8 | RIEAN_RS08680 [Riean_1707] or pyk [Riean_0978] | -
MNXR4526_i: inosine:phosphate alpha-D-ribosyltransferase | hypoxanthine + alpha-D-ribose 1-phosphate(2-) <=> inosine + phosphate | intracellular | 2.4.2.1, 2.4.2.15, 2.4.2.44 | RIEAN_RS03310 [Riean_0659] | -
MNXR5297_i: Urea amidohydrolase | 2 H(+) + urea + H2O <=> CO(2) + 2 NH4(+) | intracellular | 3.5.1.5 | ureC [Riean_0918] or ureB [Riean_0919] or ureA [Riean_0920] | -
MNXR55861_i: ATP:D-ribose-5-phosphate diphosphotransferase | H(+) + AMP + 5-phosphoribosyl diphosphate <=> ATP + D-ribose 5-phosphate | intracellular | 2.7.6.1 | RIEAN_RS06360 [Riean_1258] | -
MNXR4425_i: 1-(5-Phosphoribosyl)-5-amino-4-carboxyimidazole:L-aspartate ligase (ADP-forming) | H(+) + (2S)-2-[5-amino-1-(5-O-phosphonato-beta-D-ribosyl)imidazole-4-carboxamido]succinate + ADP + phosphate <=> ATP + L-aspartate(1-) + 5-amino-1-(5-phosphonato-D-ribosyl)imidazole-4-carboxylate | intracellular | 6.3.2.6 | purC [Riean_0249] | -
MNXR591_i: 5-carboxyamino-1-(5-phospho-D-ribosyl)imidazole carboxymutase | 5-amino-1-(5-phosphonato-D-ribosyl)imidazole-4-carboxylate <=> 5-carboxylatoamino-1-(5-O-phosphonato-D-ribosyl)imidazole(3-) | intracellular | 5.4.99.18 | purE [Riean_0646] | -
MNXR883_i: ATP:ADP phosphatransferase | ATP + ADP <=> ATP + ADP | intracellular | 2.4.2.12, 2.7.4.6, 3.6.4.10 | RIEAN_RS08680 [Riean_1707] or pyk [Riean_0978] | -
MNXR479_i: ATP:AMP phosphotransferase | AMP + ATP <=> 2 ADP | intracellular | 2.7.4.3 | RIEAN_RS00370 [Riean_0077] | -
MNXR55766_i: ATP:IDP phosphotransferase | H(+) + ATP + IDP <=> ITP(3-) + ADP | intracellular | 2.7.4.6 | RIEAN_RS08680 [Riean_1707] | -
MNXR8375_i: 5-hydroxyisourate amidohydrolase | H(+) + 5-hydroxy-2-oxo-4-ureido-2,5-dihydro-1H-imidazole-5-carboxylate <=> 5-hydroxyisouric acid + H2O | intracellular | 3.5.2.17 | uraH [Riean_0115] or uraH [Riean_0369] or uraH [Riean_1137] | -
MNXR55609_i: guanosine 3'-diphosphate 5'-triphosphate 5'-phosphohydrolase | 2 H(+) + guanosine 3',5'-bis(diphosphate) + phosphate <=> H(+) + guanosine 3'-diphosphate 5'-triphosphate + H2O | intracellular | 3.6.1.11, 3.6.1.40 | RIEAN_RS02785 [Riean_0559] | -
MNXR55610_i: ATP:GTP 3'-diphosphotransferase | H(+) + AMP + guanosine 3'-diphosphate 5'-triphosphate <=> ATP + GTP | intracellular | 2.7.6.5 | RIEAN_RS01110 [Riean_0227] | -
MNXR55758_i: ATP:dIDP phosphotransferase | dIDP + ATP <=> dITP + ADP | intracellular | 2.7.4.6 | RIEAN_RS08680 [Riean_1707] | -
MNXR486_i: ATP:adenosine 5'-phosphotransferase | H(+) + AMP + ADP <=> adenosine + ATP | intracellular | 2.7.1.20, 2.7.1.74 | RIEAN_RS02110 [Riean_0428] or surE [Riean_1178] | -
MNXR3880_i: Adenosine 5'-monophosphate phosphohydrolase | adenosine + phosphate <=> AMP + H2O | intracellular | 3.1.3.1, 3.1.3.2, 3.1.3.31, 3.1.3.5, 3.1.3.6, 3.6.1.11, 3.6.1.5, 3.6.1.9 | RIEAN_RS02110 [Riean_0428] or surE [Riean_1178] | -
MNXR4522_i: Adenosine:phosphate alpha-D-ribosyltransferase | adenosine + phosphate <=> adenine + alpha-D-ribose 1-phosphate(2-) | intracellular | 2.4.2.1, 2.4.2.28 | RIEAN_RS03310 [Riean_0659] | -
MNXR56080_i: Adenosine ribohydrolase | H2O + adenosine <=> adenine + beta-D-ribose | intracellular | 3.2.2.1, 3.2.2.7, 3.2.2.8 | RIEAN_RS03310 [Riean_0659] | -
MNXR4524_i: guanosine:phosphate alpha-D-ribosyltransferase | guanine + alpha-D-ribose 1-phosphate(2-) <=> guanosine + phosphate | intracellular | 2.4.2.1, 2.4.2.15 | RIEAN_RS03310 [Riean_0659] | -

Genes: pyk, RIEAN_RS08680, RIEAN_RS06360, RIEAN_RS04140, RIEAN_RS04145, purF, purD, purN, RIEAN_RS01055, purH, purM, purB, purC, RIEAN_RS03140, RIEAN_RS04445, rpoB, rpoC, RIEAN_RS00420, holA, polA, dnaN, dnaX, RIEAN_RS02740, dnaE, RIEAN_RS06675, RIEAN_RS00370, RIEAN_RS01250, RIEAN_RS02110, surE, RIEAN_RS06080, RIEAN_RS05530, RIEAN_RS03310, guaB, guaA, hpt, gmk, ureC, ureB, ureA, uraH, RIEAN_RS02785, RIEAN_RS01110, RIEAN_RS09895, RIEAN_RS01215, rdgB, mazG, RIEAN_RS00755, RIEAN_RS03240, purE